SRR9220134.asm1 (Gibbons-Lab/2021_microbiome_course_data): Cysteine Metabolism
Organism: an organism or community that the file does not name
20 reactions and 40 genes.
The model file names no subsystems; reactions are grouped by the subsystem or pathway that their identifiers have in BiGG, VMH, KEGG or MetaCyc, so a group may be only a fragment of its pathway.

1. 3-sulfino-alanine transaminase (irreversible) (3SALATAi), EC 2.6.1.1
   3-Sulfino-L-alanine + 2-Oxoglutarate + H+ ⇌ 3-Sulfinopyruvate + L-Glutamate  (cytosol)
   Genes: k141_15_20 or k141_2_28 or k141_92_19
   MetaNetX MNXR94980

2. Alanyl aminopeptidase (cys-gly) (AMPTASECG), EC 3.4.11.1, 3.4.11.2, 3.4.11.23, 3.4.13.-, 3.4.13.18
   Cys Gly + H2O → L-Cysteine + Glycine  (cytosol)
   Genes: k141_143_10 or k141_15_24 or k141_191_9 or k141_227_24 or k141_257_2 or k141_257_9 or (k141_191_9 and k141_27_33)
   Rhea 28783, 28784; KEGG R00899; MetaNetX MNXR95828

3. Cysteine Desulfhydrase (CYSDS), EC 4.4.1.1, 4.4.1.28, 4.4.1.8
   L-Cysteine + H2O → Hydrogen sulfide + Ammonium + Pyruvate  (cytosol)
   Genes: k141_109_220 or k141_110_119 or k141_128_20 or k141_198_2 or k141_224_75 or k141_249_60 or k141_5_43
   Rhea 24931, 24932; KEGG R00782; MetaNetX MNXR96994

4. Cysteine synthase (CYSS), EC 2.5.1.47, 2.5.1.65
   O-Acetyl-L-serine + Hydrogen sulfide → Acetate + L-Cysteine + H+  (cytosol)
   Genes: k141_170_11 or k141_170_17
   Rhea 14829, 14830; KEGG R00897; MetaNetX MNXR97007

5. Cysteine desulfurase (CYSDSF)
   L-Cysteine ⇌ L-Alanine + Sulfur  (cytosol)
   Genes: k141_257_9
   MetaNetX MNXR138195

6. Cysteine transaminase (CYSTA), EC 2.6.1.1, 2.6.1.3
   2-Oxoglutarate + L-Cysteine → L-Glutamate + Mercaptopyruvate  (cytosol)
   Genes: k141_110_103 or k141_15_20 or k141_179_27 or k141_2_28 or k141_92_19
   Rhea 17441, 17442; KEGG R00895, R00896; MetaNetX MNXR96990

7. 3-mercaptopyruvate sulfurtransferase (MCPST), EC 2.8.1.2
   Hydrogen cyanide + Mercaptopyruvate → H+ + Pyruvate + Thiocyanate  (cytosol)
   Genes: k141_109_66 or k141_139_68
   Rhea 21740, 21741; KEGG R03106; MetaNetX MNXR138585

8. Cysteine synthase (CYSS_2), EC 2.5.1.47, 2.5.1.65
   O-Acetyl-L-serine + Hydrogen sulfide → Acetate + L-Cysteine + H+  (cytosol)
   Genes: k141_170_11
   Rhea 14829, 14830; KEGG R00897; MetaNetX MNXR97007

9. ASPA2
   3-Sulfino-L-alanine + 2-Oxoglutarate + H+ → 3-Sulfinopyruvate + L-Glutamate  (cytosol)
   Genes: k141_179_27

10. D-cysteine desulfhydrase (CYSDDS), EC 4.4.1.15
   D-Cysteine + H2O → Hydrogen sulfide + Ammonium + Pyruvate  (cytosol)
   Genes: k141_109_220
   Rhea 11268, 11269; KEGG R01874; MetaNetX MNXR96992

11. Sulfate adenyltransferase (SADT2), EC 2.7.7.4
   ATP + GTP + H2O + Sulfate → Adenosine 5'-phosphosulfate + GDP + Phosphate + Diphosphate  (cytosol)
   Genes: k141_74_98 and k141_74_99
   MetaNetX MNXR104241

12. Adenylyl-sulfate kinase (ADSK), EC 2.7.1.25
   Adenosine 5'-phosphosulfate + ATP → ADP + H+ + 3'-Phosphoadenylyl sulfate  (cytosol)
   Genes: k141_74_97 or k141_74_98 or (k141_74_98 and k141_74_99)
   Rhea 24152, 24153; KEGG R00509; MetaNetX MNXR95159

13. Phosphoadenylyl-sulfate reductase (thioredoxin) (PAPSR), EC 1.8.4.8
   3'-Phosphoadenylyl sulfate + Reduced thioredoxin → 2 H+ + Adenosine 3',5'-bisphosphate + Sulfite + Oxidized thioredoxin  (cytosol)
   Genes: k141_179_25 or k141_238_16 or k141_257_63 or k141_68_16 or k141_74_110 or (k141_257_63 and k141_74_110) or (k141_68_16 and k141_74_110)
   KEGG R02021; MetaNetX MNXR102376

14. 3',5'-bisphosphate nucleotidase (BPNT), EC 3.1.3.7, 3.1.3.97
   H2O + Adenosine 3',5'-bisphosphate → AMP + Phosphate  (cytosol)
   Genes: k141_18_18 or k141_74_91
   Rhea 10040, 10041; KEGG R00188; MetaNetX MNXR96321

15. Sulfite reductase (NADPH2) (SULR), EC 1.8.1.2
   5 H+ + 3 NADPH + Sulfite → 3 H2O + Hydrogen sulfide + 3 NADP+  (cytosol)
   Genes: k141_74_111 or k141_74_112 or (k141_74_111 and k141_74_112)
   Rhea 13801, 13802; KEGG R00858; MetaNetX MNXR104650

16. Phosphoadenylyl-sulfate reductase (glutaredoxin) (PAPSR2), EC 1.8.4.8
   Glutaredoxin (reduced) + 3'-Phosphoadenylyl sulfate → Glutaredoxin (oxidized) + 2 H+ + Adenosine 3',5'-bisphosphate + Sulfite  (cytosol)
   Genes: k141_138_28 or k141_224_41 or k141_264_53 or k141_74_110 or (k141_138_28 and k141_74_110) or (k141_215_82 and k141_74_110) or (k141_224_41 and k141_74_110) or (k141_264_53 and k141_74_110)
   MetaNetX MNXR102377

17. Serine O-acetyltransferase (SERAT), EC 2.3.1.30
   Acetyl-CoA + L-Serine ⇌ O-Acetyl-L-serine + CoA  (cytosol)
   Genes: k141_264_56
   Rhea 24560, 24561; KEGG R00586; MetaNetX MNXR104275

18. Cysteine synthase  Thiosulfate (AHSERL4), EC 2.5.1.47, 2.5.1.49, 4.2.99.8
   O-Acetyl-L-serine + Reduced thioredoxin + Thiosulfate → Acetate + L-Cysteine + H+ + Sulfite + Oxidized thioredoxin  (cytosol)
   Genes: k141_170_11 or k141_170_17
   KEGG R04859; MetaNetX MNXR95636

19. O-acetyl-L-serine sulfhydrylase (SLCYSS), EC 2.5.1.47
   O-Acetyl-L-serine + Thiosulfate → Acetate + S-Sulfo-L-cysteine  (cytosol)
   Genes: k141_170_11 or k141_170_17 or k141_5_43
   Rhea 30891, 30892; KEGG R03132; MetaNetX MNXR95415

20. S-sulfo-L-cysteine sulfite lyase (SCYSSL)
   2 Reduced glutathione + S-Sulfo-L-cysteine → L-Cysteine + Oxidized glutathione + H+ + Sulfite  (cytosol)
   MetaNetX MNXR104299

Genes: k141_15_20, k141_2_28, k141_92_19, k141_74_97, k141_74_98, k141_74_99, k141_170_11, k141_170_17, k141_143_10, k141_15_24, k141_191_9, k141_227_24, k141_257_2, k141_257_9, k141_27_33, k141_179_27, k141_18_18, k141_74_91, k141_109_220, k141_110_119, k141_128_20, k141_198_2, k141_224_75, k141_249_60, k141_5_43, k141_110_103, k141_109_66, k141_139_68, k141_179_25, k141_238_16, k141_257_63, k141_68_16, k141_74_110, k141_138_28, k141_224_41, k141_264_53, k141_215_82, k141_264_56, k141_74_111, k141_74_112